Gut microbiome atlas model msp_0586: Valine, leucine and isoleucine degradation
Organism: [Clostridium] sp. CAG:343 (metagenomic species pangenome msp_0586)
4 reactions.
The model file names no subsystems; reactions are grouped by the subsystem or pathway that their identifiers have in BiGG, VMH, KEGG or MetaCyc, so a group may be only a fragment of its pathway.

1. 3-Methylbutanoyl-CoA:(acceptor) 2,3-oxidoreductase (rxn02866), EC 1.3.99.3, 1.3.99.10
   FADH2 + Dimethylacryloyl-CoA => FAD + Isovaleryl-CoA  (cytosol)

2. 4-methyl-2-oxopentanoate:ferredoxin oxidoreductase (decarboxylating (rxn14152), EC 1.2.7.7
   CoA + 4MOP + 2 Oxidizedferredoxin <=> CO2 + H+ + Isovaleryl-CoA + 2 Reducedferredoxin  (cytosol)

3. 3-methyl-2-oxobutanoate:ferredoxin oxidoreductase(decarboxylating (rxn13962), EC 1.2.7.7
   CoA + 3-Methyl-2-oxobutanoate + 2 Oxidizedferredoxin <=> CO2 + H+ + Isobutyryl-CoA + 2 Reducedferredoxin  (cytosol)

4. (S)-3-methyl-2-oxopentanoate:ferredoxin oxidoreductase(decarboxylating (rxn14109), EC 1.2.7.7
   CoA + 3MOP + 2 Oxidizedferredoxin <=> CO2 + H+ + 2-Methylbutyryl-CoA + 2 Reducedferredoxin  (cytosol)